One subsystem of Path2Models BMID000000140554, a genome-scale metabolic model of Vibrio fischeri (strain MJ11): 11 reactions and 16 genes.
The model assigns no subsystems; reactions are grouped by the KEGG pathway of their KEGG reaction, so a group may be only a fragment of its pathway. Arrows are two-way because the pipeline did not curate directions.

reaction | equation | compartment | EC | gene rule | PMID
3-Hydroxypropionyl-CoA hydro-lyase | H2O + acryloyl-CoA(4-) <-> 3-hydroxypropanoyl-CoA(4-) | intracellular | 4.2.1.116, 4.2.1.17 | VFMJ11_0024 or VFMJ11_1943 | -
glycerone-phosphate phosphate-lyase (methylglyoxal-forming) | methylglyoxal + phosphate <-> glycerone phosphate | intracellular | 4.2.3.3 | VFMJ11_1735 | -
Acetyl-CoA:carbon-dioxide ligase (ADP-forming) | H(+) + malonyl-CoA(5-) + ADP + phosphate <-> acetyl-CoA(4-) + ATP + bicarbonate | intracellular | 6.4.1.2 | VFMJ11_1820 or VFMJ11_2080 or VFMJ11_2505 or VFMJ11_2506 | -
(2S,3R)-3-Hydroxybutane-1,2,3-tricarboxylate hydro-lyase | (2S,3R)-3-hydroxybutane-1,2,3-tricarboxylate <-> (Z)-but-2-ene-1,2,3-tricarboxylate + H2O | intracellular | 4.2.1.99 | VFMJ11_2266 | -
ATP:propanoate adenylyltransferase | H(+) + ATP + propionate <-> diphosphate(3-) + propanoyl-AMP(1-) | intracellular | 2.8.3.1, 6.2.1.1, 6.2.1.17 | VFMJ11_2503 | -
Propionyladenylate:CoA propionyltransferase | H(+) + AMP + propionyl-CoA(4-) <-> CoA + propanoyl-AMP(1-) | intracellular | 6.2.1.1, 6.2.1.17 | VFMJ11_2503 | -
ATP:propanoate phosphotransferase | ATP + propionate <-> propanoyl phosphate + ADP | intracellular | 2.7.2.1, 2.7.2.15 | VFMJ11_0875 or VFMJ11_A0921 | -
propanoyl-CoA:phosphate propanoyltransferase | CoA + propanoyl phosphate <-> propionyl-CoA(4-) + phosphate | intracellular | 2.3.1.8, 2.3.1.n10 | VFMJ11_0874 | -
propanoyl-CoA:formate C-propanoyltransferase | formate + propionyl-CoA(4-) <-> CoA + 2-oxobutanoate | intracellular | 2.3.1.54 | VFMJ11_1700 or VFMJ11_A0177 | -
Succinate:CoA ligase (ADP-forming) | ADP + phosphate + succinyl-CoA(5-) <-> CoA + succinate(2-) + ATP | intracellular | 6.2.1.4, 6.2.1.5 | VFMJ11_0863 or VFMJ11_0864 | -
Succinate:CoA ligase (GDP-forming) | H(+) + CoA + succinate(2-) + GTP <-> GDP(2-) + phosphate + succinyl-CoA(5-) | intracellular | 6.2.1.4 | VFMJ11_0863 or VFMJ11_0864 | -

Subsystem: Propanoate metabolism